Gut microbiome atlas model msp_0092: Glyoxylate and dicarboxylate metabolism
Organism: Sutterella wadsworthensis 1 (metagenomic species pangenome msp_0092)
10 reactions.
The model file names no subsystems; reactions are grouped by the subsystem or pathway that their identifiers have in BiGG, VMH, KEGG or MetaCyc, so a group may be only a fragment of its pathway.

1. hydrogen-peroxide:hydrogen-peroxide oxidoreductase (rxn00006), EC 1.11.1.6
   2 H2O2 → 2 H2O + O2  (cytosol)

2. (R,R)-Tartrate hydro-lyase (rxn00245), EC 4.2.1.32, 4.2.1.81
   Tartrate → H2O + Oxaloacetate  (cytosol)

3. Formate:NAD+ oxidoreductase (rxn00371), EC 1.2.1.2
   NAD + Formate → NADH + CO2  (cytosol)

4. glycine synthase (rxn00908), EC 2.1.2.10
   NAD + Glycine + Tetrahydrofolate ⇌ NADH + CO2 + NH3 + 5-10-Methylenetetrahydrofolate  (cytosol)

5. glycolaldehyde:NAD+ oxidoreductase (rxn00979), EC 1.2.1.21
   H2O + NAD + Glycolaldehyde → NADH + 2 H+ + Glycolate  (cytosol)

6. (S)-2-Hydroxy-acid:oxygen 2-oxidoreductase (rxn00333), EC 1.1.3.15
   O2 + Glycolate → H2O2 + Glyoxalate  (cytosol)

7. 2-Phosphoglycolate phosphohydrolase (rxn00980), EC 3.1.3.18
   H2O + 2-Phosphoglycolate → Phosphate + H+ + Glycolate  (cytosol)

8. (R)-Glycerate:NAD+ oxidoreductase (rxn01280), EC 1.1.1.60
   NADH + H+ + Tartronate semialdehyde → NAD + Glycerate  (cytosol)

9. (R)-Glycerate:NADP+ oxidoreductase (rxn01281), EC 1.1.1.60
   NADPH + H+ + Tartronate semialdehyde → NADP + Glycerate  (cytosol)

10. L-Glutamate:ferredoxin oxidoreductase (transaminating) (rxn12822), EC 1.4.7.1
   2-Oxoglutarate + L-Glutamine + 2 H+ + 2 Reducedferredoxin → 2 L-Glutamate + 2 Oxidizedferredoxin  (cytosol)